Pathway: Glycine, serine and threonine metabolism - Kosakonia sp. CCTCC M2018092
KEGG pathway kot00260
Organism: Kosakonia sp. CCTCC M2018092 (Prokaryotes > Bacteria > Enterobacteria > Kosakonia)
Projected from a reference pathway through KEGG orthologs, so not all of it need apply to this organism.
Class: Metabolism > Amino acid metabolism

Serine is derived from 3-phospho-D-glycerate, an intermediate of glycolysis, and glycine is derived from serine. Threonine is an essential amino acid, which animals cannot synthesize. In bacteria and plants, threonine is derived from aspartate.

Threonine biosynthesis, aspartate => homoserine => threonine (module M00018, complete in this genome):
1) L-Aspartate => 4-Phospho-L-aspartate. ATP + L-Aspartate <=> ADP + 4-Phospho-L-aspartate (R00480, EC 2.7.2.4). Catalysed by aspartate kinase: lysC (EH164_20885); bifunctional aspartokinase / homoserine dehydrogenase 1: EH164_18910; bifunctional aspartokinase / homoserine dehydrogenase 2: EH164_21795.
2) 4-Phospho-L-aspartate => L-Aspartate 4-semialdehyde. L-Aspartate 4-semialdehyde + Orthophosphate + NADP+ <=> 4-Phospho-L-aspartate + NADPH + H+ (R02291, EC 1.2.1.11). Catalysed by aspartate-semialdehyde dehydrogenase: asd (EH164_20545).
3) L-Aspartate 4-semialdehyde <=> L-Homoserine. L-Homoserine + NAD+ <=> L-Aspartate 4-semialdehyde + NADH + H+ (R01773, EC 1.1.1.3). Catalysed by bifunctional aspartokinase / homoserine dehydrogenase 1: EH164_18910; bifunctional aspartokinase / homoserine dehydrogenase 2: EH164_21795. Alternatively: L-Homoserine + NADP+ <=> L-Aspartate 4-semialdehyde + NADPH + H+ (R01775, EC 1.1.1.3). Catalysed by bifunctional aspartokinase / homoserine dehydrogenase 1: EH164_18910; bifunctional aspartokinase / homoserine dehydrogenase 2: EH164_21795.
4) L-Homoserine => O-Phospho-L-homoserine. ATP + L-Homoserine <=> ADP + O-Phospho-L-homoserine (R01771, EC 2.7.1.39). Catalysed by homoserine kinase: EH164_18905.
5) O-Phospho-L-homoserine => L-Threonine. O-Phospho-L-homoserine + H2O <=> L-Threonine + Orthophosphate (R01466, EC 4.2.3.1). Catalysed by threonine synthase: EH164_18900.

Serine biosynthesis, glycerate-3P => serine (module M00020, complete in this genome):
1) 3-Phospho-D-glycerate <=> 3-Phosphonooxypyruvate. 3-Phospho-D-glycerate + NAD+ <=> 3-Phosphonooxypyruvate + NADH + H+ (R01513, EC 1.1.1.95). Catalysed by D-3-phosphoglycerate dehydrogenase / 2-oxoglutarate reductase: EH164_03595.
2) 3-Phosphonooxypyruvate <=> O-Phospho-L-serine. O-Phospho-L-serine + 2-Oxoglutarate <=> 3-Phosphonooxypyruvate + L-Glutamate (R04173, EC 2.6.1.52). Catalysed by phosphoserine aminotransferase: serC (EH164_14645).
3) O-Phospho-L-serine => L-Serine. O-Phospho-L-serine + H2O <=> L-Serine + Orthophosphate (R00582, EC 3.1.3.3). Catalysed by phosphoserine phosphatase: EH164_19000.

Betaine biosynthesis, choline => betaine (module M00555, complete in this genome):
1) Choline => Betaine aldehyde. Choline + Acceptor <=> Betaine aldehyde + Reduced acceptor (R01025, EC 1.1.99.1). Catalysed by choline dehydrogenase: betA (EH164_19485).
2) Betaine aldehyde => Betaine. Betaine aldehyde + NAD+ + H2O <=> Betaine + NADH + 2 H+ (R02565, EC 1.2.1.8). Catalysed by betaine-aldehyde dehydrogenase: EH164_19490. Alternatively: Betaine aldehyde + NADP+ + H2O <=> Betaine + NADPH + 2 H+ (R02566, EC 1.2.1.8). Catalysed by betaine-aldehyde dehydrogenase: EH164_19490.

Glycine cleavage system (module M00621, complete in this genome):
1) Glycine + Lipoylprotein <=> [Protein]-S8-aminomethyldihydrolipoyllysine + CO2 (R03425, EC 1.4.4.2). Catalysed by glycine cleavage system P protein (glycine dehydrogenase): EH164_03645.
2) [Protein]-S8-aminomethyldihydrolipoyllysine + Tetrahydrofolate <=> Dihydrolipoylprotein + 5,10-Methylenetetrahydrofolate + Ammonia (R04125, EC 2.1.2.10). Catalysed by glycine cleavage system T protein (aminomethyltransferase): gcvT (EH164_03635).
3) Dihydrolipoylprotein => Lipoylprotein. Dihydrolipoylprotein + NAD+ <=> Lipoylprotein + NADH + H+ (R03815, EC 1.8.1.4). Catalysed by dihydrolipoyl dehydrogenase: lpdA (EH164_16865), lpdA (EH164_18440).
4) From the substrate of step 2: Glycine + Tetrahydrofolate => Ammonia + 5,10-Methylenetetrahydrofolate. Glycine + Tetrahydrofolate + NAD+ <=> 5,10-Methylenetetrahydrofolate + Ammonia + CO2 + NADH + H+ (R01221, EC 1.4.1.27). Catalysed by glycine cleavage system P protein (glycine dehydrogenase): EH164_03645; dihydrolipoyl dehydrogenase: lpdA; glycine cleavage system T protein (aminomethyltransferase): gcvT; glycine cleavage system H protein: gcvH (EH164_03640).

Cysteine biosynthesis, homocysteine + serine => cysteine (module M00338, complete in this genome):
1) L-Serine + L-Homocysteine => L-Cystathionine. L-Serine + L-Homocysteine <=> L-Cystathionine + H2O (R01290, EC 4.2.1.22). Catalysed by cystathionine beta-synthase: EH164_03870.
2) L-Cystathionine <=> L-Cysteine. L-Cystathionine + H2O <=> L-Cysteine + Ammonia + 2-Oxobutanoate (R01001, EC 4.4.1.1). Catalysed by cystathionine gamma-lyase: EH164_03865.

Further reactions:
* Glycine <=> L-Serine. 5,10-Methylenetetrahydrofolate + Glycine + H2O <=> Tetrahydrofolate + L-Serine (R00945, EC 2.1.2.1). Catalysed by glycine hydroxymethyltransferase: EH164_05660.
* L-Serine => Pyruvate. L-Serine <=> Pyruvate + Ammonia (R00220, EC 4.3.1.17, 4.3.1.19). Catalysed by L-serine dehydratase: EH164_09665, EH164_17945; threonine dehydratase: ilvA (EH164_21635); L-serine/L-threonine ammonia-lyase: EH164_06535.
* L-Threonine <=> Glycine. L-Threonine <=> Glycine + Acetaldehyde (R00751, EC 4.1.2.48). Catalysed by threonine aldolase: EH164_14800.
* Glycine <=> L-2-Amino-3-oxobutanoic acid. Acetyl-CoA + Glycine <=> CoA + L-2-Amino-3-oxobutanoic acid (R00371, EC 2.3.1.29). Catalysed by glycine C-acetyltransferase: kbl (EH164_00565).
* Glycine <=> L-Allothreonine. L-Allothreonine <=> Glycine + Acetaldehyde (R06171, EC 4.1.2.48). Catalysed by threonine aldolase: EH164_14800.
* L-Allothreonine => L-2-Amino-3-oxobutanoic acid. L-Allothreonine + NADP+ <=> L-2-Amino-3-oxobutanoic acid + NADPH + H+ (R10851, EC 1.1.1.381). Catalysed by 3-hydroxy acid dehydrogenase / malonic semialdehyde reductase: ydfG (EH164_12125).
* L-Threonine => 2-Oxobutanoate. L-Threonine <=> 2-Oxobutanoate + Ammonia (R00996, EC 4.3.1.19). Catalysed by threonine dehydratase: ilvA; L-serine/L-threonine ammonia-lyase: EH164_06535.
* L-Threonine => L-2-Amino-3-oxobutanoic acid. L-Threonine + NAD+ <=> L-2-Amino-3-oxobutanoic acid + NADH + H+ (R01465, EC 1.1.1.103). Catalysed by threonine 3-dehydrogenase: EH164_00570.
* L-Serine <=> D-Serine (R00589, EC 5.1.1.10). Catalysed by amino-acid racemase: EH164_03945.
* L-Serine => L-Cysteine. L-Serine + Hydrogen sulfide <=> L-Cysteine + H2O (R00891, EC 4.2.1.22). Catalysed by cystathionine beta-synthase: EH164_03870.
* L-Serine => Phosphatidylserine. CDP-diacylglycerol + L-Serine <=> CMP + Phosphatidylserine (R01800, EC 2.7.8.8). Catalysed by CDP-diacylglycerol---serine O-phosphatidyltransferase: EH164_05495; CDP-diacylglycerol---serine O-phosphatidyltransferase: EH164_03285.
* L-Serine => L-Tryptophan. L-Serine + Indoleglycerol phosphate <=> L-Tryptophan + D-Glyceraldehyde 3-phosphate + H2O (R02722, EC 4.2.1.20). Catalysed by tryptophan synthase alpha chain: EH164_10700; tryptophan synthase beta chain: trpB (EH164_10705).
* D-Glycerate <=> Hydroxypyruvate. D-Glycerate + NAD+ <=> Hydroxypyruvate + NADH + H+ (R01388, EC 1.1.1.29, 1.1.1.81). Catalysed by glycerate dehydrogenase: EH164_17445; glyoxylate/hydroxypyruvate/2-ketogluconate reductase: ghrB (EH164_00795); glyoxylate/hydroxypyruvate reductase: ghrA (EH164_14080).
* D-Glycerate <=> Hydroxypyruvate. D-Glycerate + NADP+ <=> Hydroxypyruvate + NADPH + H+ (R01392, EC 1.1.1.79, 1.1.1.81). Catalysed by glyoxylate/hydroxypyruvate/2-ketogluconate reductase: ghrB; glyoxylate/hydroxypyruvate reductase: ghrA.
* D-Glycerate => 2-Phospho-D-glycerate. D-Glycerate + ATP <=> 2-Phospho-D-glycerate + ADP (R08572, EC 2.7.1.165). Catalysed by glycerate 2-kinase: garK (EH164_02735), EH164_17885.
* 2-Phospho-D-glycerate <=> 3-Phospho-D-glycerate (R01518, EC 5.4.2.11, 5.4.2.12). Catalysed by 2,3-bisphosphoglycerate-dependent phosphoglycerate mutase: EH164_15545; 2,3-bisphosphoglycerate-independent phosphoglycerate mutase: EH164_00590; 2,3-bisphosphoglycerate-dependent phosphoglycerate mutase: gpmB (EH164_18960).

Compounds on the reference map, across all species:
CO2; Ammonia; Pyruvate; Glycine; Glyoxylate; L-Aspartate; L-Serine; L-Tryptophan; L-Cysteine; Tetrahydrofolate; 2-Oxobutanoate; Choline; 5,10-Methylenetetrahydrofolate; Hydroxypyruvate; L-Threonine; 3-Phospho-D-glycerate; Sarcosine; D-Glycerate; L-Homoserine; Creatine; 5-Aminolevulinate; L-Aspartate 4-semialdehyde; Methylglyoxal; Betaine aldehyde; Guanidinoacetate; 2-Phospho-D-glycerate; Betaine; D-Serine; 1,3-Diaminopropane; O-Phospho-L-serine; N,N-Dimethylglycine; O-Phospho-L-homoserine; [Protein]-S8-aminomethyldihydrolipoyllysine; Aminoacetone; Lipoylprotein; L-Cystathionine; Phosphatidylserine; Dihydrolipoylprotein; 4-Phospho-L-aspartate; (R)-1-Aminopropan-2-ol; 3-Phosphonooxypyruvate; L-2,4-Diaminobutanoate; L-2-Amino-3-oxobutanoic acid; L-Allothreonine; Ectoine; N(gamma)-Acetyldiaminobutyrate; 5-Hydroxyectoine; N(alpha)-Acetyl-L-2,4-diaminobutyrate

Modules complete in this genome:
* Serine biosynthesis, glycerate-3P => serine (M00020)
* Cysteine biosynthesis, homocysteine + serine => cysteine (M00338)
* Threonine biosynthesis, aspartate => homoserine => threonine (M00018)
* Betaine biosynthesis, choline => betaine (M00555)
* Glycine cleavage system (M00621)

Related pathways:
* Glycolysis / Gluconeogenesis; Citrate cycle (TCA cycle); Purine metabolism; Alanine, aspartate and glutamate metabolism; Cysteine and methionine metabolism; Valine, leucine and isoleucine biosynthesis; Lysine biosynthesis; Arginine and proline metabolism; Cyanoamino acid metabolism; D-Amino acid metabolism; Glycerophospholipid metabolism; Sphingolipid metabolism; Pyruvate metabolism; Glyoxylate and dicarboxylate metabolism; Propanoate metabolism; Methane metabolism; Porphyrin metabolism; Sulfur metabolism
